Phospholipid Biosynthesis CL(14:0/16:0/14:0/18:1(9Z)) (SMP0656008)

Organism: Plesiomonas shigelloides 302-73
Category: Metabolite Pathway / Metabolic
Propagated by homology from SMP0001049

Description
Phospholipids are membrane components in E. coli. The major phospholipids of E. coli are phosphatidylethanolamine, phosphatidylglycerol, and cardiolipin. All phospholipids contain sn-glycerol-3-phosphate esterified with fatty acids at the sn-1 and sn-2 positions. The reaction starts from a glycerone phosphate (dihydroxyacetone phosphate) produced in glycolysis. The glycerone phosphate is transformed into an sn-glycerol 3-phosphate (glycerol 3 phosphate) by NADPH-driven glycerol-3-phosphate dehydrogenase. sn-Glycerol 3-phosphate is transformed to a 1-acyl-sn-glycerol 3-phosphate (lysophosphatidic acid). This can be achieved by an sn-glycerol-3-phosphate acyltransferase that interacts either with a long-chain acyl-CoA or with an acyl-[acp]. The 1-acyl-sn-glycerol 3-phosphate is transformed into a 1,2-diacyl-sn-glycerol 3-phosphate (phosphatidic acid) through a 1-acylglycerol-3-phosphate O-acyltransferase. This compound is then converted into a CPD-diacylglycerol through a CTP phosphatidate cytididyltransferase. CPD-diacylglycerol can be transformed either into an L-1-phosphatidylserine or an L-1-phosphatidylglycerol-phosphate through a phosphatidylserine synthase or a phosphatidylglycerophosphate synthase, respectively. The L-1-phosphatidylserine transforms into L-1-phosphatidylethanolamine through a phosphatidylserine decarboxylase. On the other hand, L-1-phosphatidylglycerol-phosphate gets transformed into an L-1-phosphatidyl-glycerol through a phosphatidylglycerophosphatase. These 2 products combine to produce a cardiolipin and an ethanolamine. The L-1 phosphatidyl-glycerol can also interact with cardiolipin synthase resulting in a glycerol and a cardiolipin.